Path2Models BMID000000141632: Naphthalene degradation
Organism: Vibrio fischeri (strain ATCC 700601 / ES114)
5 reactions and 6 genes.
The model assigns no subsystems; reactions are grouped by the KEGG pathway of their KEGG reaction, so a group may be only a fragment of its pathway. Arrows are two-way because the pipeline did not curate directions.

1. R06913, EC 4.2.1.-
   pyruvate + 3-methylsalicylaldehyde <=> H2O + 2-Hydroxy-3-methylbenzalpyruvate  (intracellular)
   Genes: VF_RS00690 or VF_RS05570

2. R06934, EC 4.2.1.-
   pyruvate + 4-hydroxymethylsalicylaldehyde <=> H2O + 2-Hydroxy-4-hydroxymethylbenzalpyruvate  (intracellular)
   Genes: VF_RS00690 or VF_RS05570

3. R06923, EC 4.2.1.-
   pyruvate + 3-Formylsalicylic acid <=> H2O + 2-Hydroxy-3-carboxybenzalpyruvate  (intracellular)
   Genes: VF_RS00690 or VF_RS05570

4. 1-hydroxymethylnaphthalene:NAD+ oxidoreductase, EC 1.1.1.1
   H(+) + NADH(2-) + 1-naphthaldehyde <=> (1-naphthyl)methanol + NAD(+)  (intracellular)
   Genes: VF_RS03350 or VF_RS03370 or adhE or yiaY

5. (2-naphthyl)methanol:NAD+ oxidoreductase, EC 1.1.1.1, 1.1.1.90
   H(+) + NADH(2-) + 2-naphthaldehyde <=> (2-naphthyl)methanol + NAD(+)  (intracellular)
   Genes: VF_RS03350 or VF_RS03370 or adhE or yiaY